One subsystem of AGORA 1.03 Clostridium citroniae WAL-17108, a genome-scale metabolic model of Clostridium citroniae WAL-17108: 3 reactions and 3 genes.

reaction | equation | compartment | EC | gene rule | PMID
Coproporphyrinogen Oxidase (O2 Required) | Coproporphyrinogen III + 2 H+ + O2 → 2 CO2 + 2 H2O + Protoporphyrinogen IX | cytosol | 1.3.3.3 | g.27477.CDS.5833 | -
Hydroxymethylbilane Synthase | H2O + 4 Porphobilinogen → Hydroxymethylbilane + 4 Ammonium | cytosol | 2.5.1.61, 4.3.1.8 | g.27477.CDS.3845 | -
Uroporphyrinogen-Iii Synthase | Hydroxymethylbilane → H2O + Uroporphyrinogen III | cytosol | 4.2.1.75 | g.27477.CDS.3251 | -

Subsystem: Heme synthesis